One subsystem of lacAnaerobicNo3 (SBRG/MetPath), a genome-scale metabolic model of Escherichia coli str. K-12 substr. MG1655: 6 reactions.

Boundary reactions, cytosol, leaves the system: P-Cresol; 5'-deoxyribose; Aminoacetaldehyde; S-Adenosyl-4-methylthio-2-oxobutanoate; (2R,4S)-2-methyl-2,3,3,4-tetrahydroxytetrahydrofuran; Oxamate.

Subsystem: Intracellular demand